GCF_964251955.1 (pascalaldo/bigg_models_data): Oxidoreduction of electron transfer metabolites
Organism: an organism or community that the file does not name
3 reactions and 4 genes.
The model file names no subsystems; reactions are grouped by the subsystem or pathway that their identifiers have in BiGG, VMH, KEGG or MetaCyc, so a group may be only a fragment of its pathway.

1. CO2FO
   Carbon monoxide + Oxidized ferredoxin + H2O → CO2 + Reduced ferredoxin + 2 H+  (cytosol)
   Genes: CLOINNGCF_964251955_11340

2. FNRR3
   Oxidized ferredoxin + Hydrogen → Reduced ferredoxin + 2 H+  (cytosol)
   Genes: CLOINNGCF_964251955_13620 or CLOINNGCF_964251955_18545

3. NADH dehydrogenase (ubiquinone-8 & 3.5 protons), EC 1.6.5.3
   4.5 H+ [cytosol] + NADH [cytosol] + Ubiquinone-8 [cytosol] → 3.5 H+ [extracellular space] + NAD+ [cytosol] + Ubiquinol-8 [cytosol]
   Genes: CLOINNGCF_964251955_08565

Genes: CLOINNGCF_964251955_11340, CLOINNGCF_964251955_13620, CLOINNGCF_964251955_18545, CLOINNGCF_964251955_08565